One subsystem of S. cerevisiae genome-scale model (bheavner/yeast_models), a genome-scale metabolic model of Saccharomyces cerevisiae: 20 reactions.

reaction | equation | compartment | EC | gene rule | PMID
Alcohol dehydrogenase 1 | ethanol + NAD(+) <-> acetaldehyde + NADH | cytoplasm | 1.1.1.1 | - | -
Alcohol dehydrogenase 2 | ethanol + NAD(+) <-> acetaldehyde + NADH | cytoplasm | 1.1.1.1 | - | -
Alcohol dehydrogenase 4 | ethanol + NAD(+) <-> acetaldehyde + NADH | cytoplasm | 1.1.1.1 | - | -
Alcohol dehydrogenase 5 | ethanol + NAD(+) <-> acetaldehyde + NADH | cytoplasm | 1.1.1.1 | - | -
S-(hydroxymethyl)glutathione dehydrogenase | ethanol + NAD(+) <-> acetaldehyde + NADH | cytoplasm | 1.1.1.284 | - | -
Alcohol dehydrogenase 3, mitochondrial | ethanol + NAD(+) <-> acetaldehyde + NADH | mitochondrion | 1.1.1.1 | - | -
Cytochrome b2, mitochondrial | (S)-lactate + 2 ferricytochrome c -> 2 ferrocytochrome c + pyruvate | mitochondrion | 1.1.2.3 | - | -
D-lactate dehydrogenase [cytochrome] 1, mitochondrial | (R)-lactate + 2 ferricytochrome c -> 2 ferrocytochrome c + pyruvate | mitochondrion | 1.1.2.4 | - | -
Dihydrolipoyl dehydrogenase, mitochondrial | dihydrolipoamide + NAD(+) -> lipoamide + NADH | mitochondrion | 1.8.1.4 | - | -
Homocitrate synthase, cytosolic isozyme | 2-oxoglutarate + acetyl-CoA -> homocitrate + CoA | mitochondrion | 2.3.3.14 | - | -
Pyruvate decarboxylase isozyme 1 | pyruvate -> acetaldehyde + CO2 | cytoplasm | 4.1.1.1 | - | -
Pyruvate decarboxylase isozyme 2 | pyruvate -> acetaldehyde + CO2 | cytoplasm | 4.1.1.1 | - | -
Pyruvate decarboxylase isozyme 3 | pyruvate -> acetaldehyde + CO2 | cytoplasm | 4.1.1.1 | - | -
Acetyl-CoA hydrolase | acetyl-CoA -> acetate + CoA | cytoplasm | 3.1.2.1 | - | -
Acetyl-coenzyme A synthetase 1 | acetate + ATP + CoA -> acetyl-CoA + AMP + diphosphate | cytoplasm | 6.2.1.1 | - | -
Homocitrate synthase, cytosolic isozyme | 2-oxoglutarate + acetyl-CoA -> homocitrate + CoA | cytoplasm | 2.3.3.14 | - | -
Homocitrate synthase, mitochondrial | 2-oxoglutarate + acetyl-CoA -> homocitrate + CoA | cytoplasm | 2.3.3.14 | - | -
Acetyl-coenzyme A synthetase 2 | acetate + ATP + CoA -> acetyl-CoA + AMP + diphosphate | cytoplasm | 6.2.1.1 | - | -
S-(hydroxymethyl)glutathione dehydrogenase | formaldehyde + glutathione + NAD(+) <-> NADH + S-formylglutathione | cytoplasm | 1.1.1.284 | - | -
S-formylglutathione hydrolase | S-formylglutathione <-> formate + glutathione | cytoplasm | 3.1.2.12 | - | -

Subsystem: Pyruvate metabolism